One subsystem of W291_S157.asm1 (Gibbons-Lab/2023_cdiff_venturelli), a genome-scale metabolic model of an organism or community that the file does not name: 31 reactions and 24 genes.
The model file names no subsystems; reactions are grouped by the subsystem or pathway that their identifiers have in BiGG, VMH, KEGG or MetaCyc, so a group may be only a fragment of its pathway.

1. D-alanine-D-alanine ligase (reversible), EC 6.3.2.4
   2 D-Alanine + ATP <=> ADP + D-Alanyl-D-alanine + H+ + Phosphate  (cytosol)
   Genes: W291_S157_k141_126_102

2. UDP-N-acetylmuramoyl-L-alanyl-D-glutamyl-meso-2,6-diaminopimeloyl-D-alanyl-D-alanine synthetase, EC 6.3.2.10
   D-Alanyl-D-alanine + ATP + UDP-N-acetylmuramoyl-L-alanyl-D-gamma-glutamyl-meso-2,6-diaminopimelate => ADP + H+ + Phosphate + UDP-N-acetylmuramoyl-L-alanyl-D-glutamyl-meso-2,6-diaminopimeloyl-D-alanyl-D-alanine  (cytosol)

3. Phospho-N-acetylmuramoyl-pentapeptide-transferase (meso-2,6-diaminopimelate), EC 2.7.8.13
   Undecaprenyl phosphate + UDP-N-acetylmuramoyl-L-alanyl-D-glutamyl-meso-2,6-diaminopimeloyl-D-alanyl-D-alanine => Undecaprenyl-diphospho-N-acetylmuramoyl-L-alanyl-D-glutamyl-meso-2,6-diaminopimeloyl-D-alanyl-D-alanine + UMP  (cytosol)
   Genes: W291_S157_k141_79_141

4. UDP-N-acetylglucosamine-N-acetylmuramyl-(pentapeptide)pyrophosphoryl-undecaprenol N-acetylglucosamine transferase, EC 2.4.1.227
   UDP-N-acetyl-D-glucosamine + Undecaprenyl-diphospho-N-acetylmuramoyl-L-alanyl-D-glutamyl-meso-2,6-diaminopimeloyl-D-alanyl-D-alanine => H+ + Undecaprenyl-diphospho-N-acetylmuramoyl-(N-acetylglucosamine)-L-ala-D-glu-meso-2,6-diaminopimeloyl-D-ala-D-ala + UDP  (cytosol)

5. Ethanolamine ammonia-lyase, EC 4.3.1.7
   Ethanolamine => Acetaldehyde + Ammonium  (cytosol)
   Genes: W291_S157_k141_71_180 and W291_S157_k141_71_181

6. Fatty-acid-CoA thioesterase (tetradecanoate), EC 3.1.2.2
   H2O + Tetradecanoyl-CoA (n-C14:0CoA) => CoA + H+ + Tetradecanoate (n-C14:0)  (cytosol)

7. Fatty-acid-CoA thioesterase (hexadecanoate), EC 3.1.2.2, 3.1.2.22
   H2O + Palmitoyl-CoA (n-C16:0CoA) => CoA + H+ + Hexadecanoate (n-C16:0)  (cytosol)

8. Fatty-acid-CoA thioesterase (octadecenoate)
   H2O + Octadecenoyl-CoA (n-C18:1CoA) => CoA + H+ + Octadecenoate (n-C18:1)  (cytosol)

9. Fatty-acid-CoA ligase (tetradecenoate transport via vectoral Co-A coupling)
   ATP [cytosol] + CoA [cytosol] + H+ [periplasm] + Tetradecenoate (n-C14:1) [periplasm] => AMP [cytosol] + H+ [cytosol] + Diphosphate [cytosol] + Tetradecenoyl-CoA (n-C14:1CoA) [cytosol]

10. Fatty-acid-CoA thioesterase (tetradecenoate)
   H2O + Tetradecenoyl-CoA (n-C14:1CoA) => CoA + H+ + Tetradecenoate (n-C14:1)  (cytosol)

11. Acyl-[acyl-carrier-protein] synthetase  (n-C14:1), EC 6.2.1.20
   Acyl carrier protein + ATP + Tetradecenoate (n-C14:1) => AMP + Diphosphate + Cis-tetradec-7-enoyl-[acyl-carrier protein] (n-C14:1)  (cytosol)

12. Fatty-acid-CoA ligase (hexadecenoate transport via vectoral Co-A coupling)
   ATP [cytosol] + CoA [cytosol] + H+ [periplasm] + Hexadecenoate (n-C16:1) [periplasm] => AMP [cytosol] + H+ [cytosol] + Hexadecenoyl-CoA (n-C16:1CoA) [cytosol] + Diphosphate [cytosol]

13. Fatty-acid-CoA thioesterase (hexadecenoate)
   H2O + Hexadecenoyl-CoA (n-C16:1CoA) => CoA + H+ + Hexadecenoate (n-C16:1)  (cytosol)

14. Acyl-[acyl-carrier-protein] synthetase  (n-C16:1)
   Acyl carrier protein + ATP + Hexadecenoate (n-C16:1) => AMP + Cis-hexadec-9-enoyl-[acyl-carrier protein] (n-C16:1) + Diphosphate  (cytosol)

15. Glucosamine-1-phosphate N-acetyltransferase, EC 2.3.1.157, 2.3.1.4
   Acetyl-CoA + D-Glucosamine 1-phosphate => N-Acetyl-D-glucosamine 1-phosphate + CoA + H+  (cytosol)
   Genes: W291_S157_k141_77_103

16. UDP-N-acetylglucosamine diphosphorylase, EC 2.7.7.23
   N-Acetyl-D-glucosamine 1-phosphate + H+ + UTP => Diphosphate + UDP-N-acetyl-D-glucosamine  (cytosol)
   Genes: W291_S157_k141_77_103

17. UDP-N-acetylglucosamine 1-carboxyvinyltransferase, EC 2.5.1.7
   Phosphoenolpyruvate + UDP-N-acetyl-D-glucosamine => Phosphate + UDP-N-acetyl-3-O-(1-carboxyvinyl)-D-glucosamine  (cytosol)
   Genes: W291_S157_k141_84_14

18. UDP-N-acetylenolpyruvoylglucosamine reductase, EC 1.3.1.98
   H+ + NADPH + UDP-N-acetyl-3-O-(1-carboxyvinyl)-D-glucosamine => NADP+ + UDP-N-acetylmuramate  (cytosol)
   Genes: W291_S157_k141_115_256

19. UDP-N-acetylmuramoyl-L-alanine synthetase, EC 6.3.2.8
   L-Alanine + ATP + UDP-N-acetylmuramate => ADP + H+ + Phosphate + UDP-N-acetylmuramoyl-L-alanine  (cytosol)
   Genes: W291_S157_k141_77_106

20. UDP-N-acetylmuramoyl-L-alanyl-D-glutamate synthetase, EC 6.3.2.9
   ATP + D-Glutamate + UDP-N-acetylmuramoyl-L-alanine => ADP + H+ + Phosphate + UDP-N-acetylmuramoyl-L-alanyl-D-glutamate  (cytosol)
   Genes: W291_S157_k141_79_140

21. UDP-N-acetylmuramoyl-L-alanyl-D-glutamyl-meso-2,6-diaminopimelate synthetase, EC 6.3.2.13
   Meso-2,6-Diaminoheptanedioate + ATP + UDP-N-acetylmuramoyl-L-alanyl-D-glutamate => ADP + H+ + Phosphate + UDP-N-acetylmuramoyl-L-alanyl-D-gamma-glutamyl-meso-2,6-diaminopimelate  (cytosol)
   Genes: W291_S157_k141_79_151

22. UTP-glucose-1-phosphate uridylyltransferase (irreversible), EC 2.7.7.64, 2.7.7.9
   D-Glucose 1-phosphate + H+ + UTP => Diphosphate + UDPglucose  (cytosol)
   Genes: W291_S157_k141_77_76 or W291_S157_k141_79_202

23. Glutamine-fructose-6-phosphate transaminase, EC 2.6.1.16
   D-Fructose 6-phosphate + L-Glutamine => D-Glucosamine 6-phosphate + L-Glutamate  (cytosol)
   Genes: W291_S157_k141_130_120 or W291_S157_k141_84_11 or W291_S157_k141_94_223

24. Phosphoglucosamine mutase, EC 5.4.2.10
   D-Glucosamine 1-phosphate <=> D-Glucosamine 6-phosphate  (cytosol)
   Genes: W291_S157_k141_84_10

25. Glutamate racemase, EC 5.1.1.3
   D-Glutamate <=> L-Glutamate  (cytosol)
   Genes: W291_S157_k141_142_305 or W291_S157_k141_45_29 or W291_S157_k141_71_57 or W291_S157_k141_94_70

26. Undecaprenyl-diphosphatase
   H2O + Undecaprenyl diphosphate => H+ + Phosphate + Undecaprenyl phosphate  (cytosol)
   Genes: W291_S157_k141_126_21 or W291_S157_k141_142_199

27. Acyl-[acyl-carrier-protein] synthetase  (n-C12:0), EC 6.2.1.
   Acyl carrier protein + ATP + Dodecanoate (n-C12:0) => AMP + Dodecanoyl-ACP (n-C12:0ACP) + Diphosphate  (cytosol)

28. Acyl-[acyl-carrier-protein] synthetase  (n-C8:0), EC 6.2.1.
   Acyl carrier protein + ATP + Octanoate (n-C8:0) => AMP + Octanoyl-ACP (n-C8:0ACP) + Diphosphate  (cytosol)

29. Fatty-acyl-ACP hydrolase, EC 3.1.2.21
   H2O + Octanoyl-ACP (n-C8:0ACP) => Acyl carrier protein + H+ + Octanoate (n-C8:0)  (cytosol)
   Genes: W291_S157_k141_93_83

30. GDP-mannose phyrophosphatase, EC 3.6.1.-, 3.6.1.21
   GDP-D-mannose + H2O => GMP + 2 H+ + D-Mannose 1-phosphate  (cytosol)

31. Mannose-1-phosphate guanylyltransferase (GDP), EC 2.7.7.22
   GDP + H+ + D-Mannose 1-phosphate => GDP-D-mannose + Phosphate  (cytosol)
   Genes: W291_S157_k141_116_8

Subsystem: Cell Envelope Biosynthesis